One subsystem of 1196172.3 (emmamglass/PATHGENN), a genome-scale metabolic model of Listeria monocytogenes serotype 4b str. 02-1289: 4 reactions and 6 genes.
The model file names no subsystems; reactions are grouped by the subsystem or pathway that their identifiers have in BiGG, VMH, KEGG or MetaCyc, so a group may be only a fragment of its pathway.
The model names genes by KEGG entries, such as lmf:LMOf2365_1387. These are probably homologs, not this organism's own genes.

reaction | equation | compartment | EC | gene rule | PMID
Atp:Butanoate 1-Phosphotransferase | Butyrate + ATP ⇌ Butanoylphosphate + ADP | cytosol | 2.7.2.7 | lmf:LMOf2365_1387 | -
Butanoyl-Coa:Phosphate Butanoyltransferase | Butyryl-CoA + Phosphate ⇌ Butanoylphosphate + CoA | cytosol | 2.3.1.19 | lmf:LMOf2365_1386 or cni:Calni_0776 | -
(S)-2-Hydroxy-2-Methyl-3-Oxobutanoate Carboxy-Lyase | H+ + (2S)-2-hydroxy-2-methyl-3-oxobutanoate → (-)-acetoin + CO2 | cytosol | 4.1.1.5 | lmf:LMOf2365_2015 | -
butanal dehydrogenase | Butanal + NAD + CoA ⇌ NADH + H+ + Butyryl-CoA | cytosol | 1.2.1.10, 1.2.1.57, 1.2.1.87 | lmn:LM5578_1252 or lmf:LMOf2365_1656 | -

Genes: lmf:LMOf2365_1387, lmf:LMOf2365_2015, lmf:LMOf2365_1386, cni:Calni_0776, lmn:LM5578_1252, lmf:LMOf2365_1656

Subsystem: Butanoate metabolism